Secondary bile acid biosynthesis - Escherichia coli O9 HS (commensal)
KEGG pathway ecx00121
Organism: Escherichia coli O9 HS (commensal) (Prokaryotes > Bacteria > Enterobacteria > Escherichia)
Derived from the reference map by orthology, which does not show that the pathway is active here.
Class: Metabolism > Lipid metabolism

The secondary bile acids are derived from the primary bile acids by the enzymatic action of intestinal bacteria through the process of deconjugation and dehydroxylation. The secondary bile acids in humans include deoxycholic acid and lithocholic acid, formed from the 7alpha-dehydroxylation of cholic acid and chenodeoxycholic acid, respectively.

Genes:
- EcHS_A1694: oxidoreductase, short chain dehydrogenase/reductase family [K00076; EC 1.1.1.159]
